Glutamate metabolism in Bacillus subtilis subsp. subtilis str. 168
Subsystem of iBsu1147R (tibbdc/ECMpy), a genome-scale metabolic model of Bacillus subtilis subsp. subtilis str. 168. It holds 5 reactions and 10 genes.
The model file names no subsystems; reactions are grouped by the subsystem or pathway that their identifiers have in BiGG, VMH, KEGG or MetaCyc, so a group may be only a fragment of its pathway.

1. Glutamate synthase [NADPH] small chain (EC 1.4.1.13);Glutamate synthase [NADPH] large chain (EC 1.4.1.13)(BSU18450)
   2-Oxoglutarate + L-Glutamine + H+ + NADPH -> 2 L-Glutamate + NADP+  (cytosol)
   Genes: gltB [BSU18440] and gltA [BSU18450]

2. NAD-specific glutamate dehydrogenase (EC 1.4.1.2)
   L-Glutamate + H2O + NAD+ <-> 2-Oxoglutarate + H+ + NADH + NH3  (cytosol)
   Genes: gudB [BSU22960] or rocG [BSU37790]

3. Glutamine synthetase type I (EC 6.3.1.2)
   ATP + L-Glutamate + NH3 -> ADP + L-Glutamine + H+ + Orthophosphate  (cytosol)
   Genes: glnA [BSU17460]

4. Glutaminase (EC 3.5.1.2)
   L-Glutamine + H2O -> L-Glutamate + NH3  (cytosol)
   Genes: glsB [BSU14830] or glsA [BSU02430]

5. Aspartyl-tRNA(Asn) amidotransferase subunit C (EC 6.3.5.-)|Glutamyl-tRNA(Gln) amidotransferase subunit C (EC 6.3.5.-);Aspartyl-tRNA(Asn) amidotransferase subunit A (EC 6.3.5.-)|Glutamyl-tRNA(Gln) amidotransferase subunit A (EC 6.3.5.-)(BSU06680);Aspartyl-tRNA(Asn) amidotransferase subunit B (EC 6.3.5.-)|Glutamyl-tRNA(Gln) amidotransferase subunit B (EC 6.3.5.-)(BSU06690)
   ATP + L-Glutamine + L-Glutamyl-tRNA(Gln) + H2O -> ADP + Glutaminyl-tRNA + L-Glutamate + Orthophosphate  (cytosol)
   Genes: gatC [BSU06670] and gatA [BSU06680] and gatB [BSU06690]

Genes: gltB, gltA, gudB, rocG, glnA, glsB, glsA, gatC, gatA, gatB